Cardiolipin Biosynthesis CL(18:1(9Z)/16:0/18:0/16:0) (SMP0214084)

Organism: Homo sapiens
Category: Metabolite Pathway / Metabolic

Reactions among these elements
1. Cytidine triphosphate + PA(18:1(9Z)/16:0) => Pyrophosphate + CDP-DG(18:1(9Z)/16:0); enzyme: Phosphatidate cytidylyltransferase 2 (CDS2)
2. Dihydroxyacetone phosphate + NADH => Glycerol 3-phosphate + NAD; enzyme: Glycerol-3-phosphate dehydrogenase [NAD(+)], cytoplasmic (GPD1)
3. CDP-DG(18:1(9Z)/16:0) + Glycerol 3-phosphate => PGP(18:1(9Z)/16:0) + Cytidine monophosphate; enzyme: CDP-diacylglycerol--glycerol-3-phosphate 3-phosphatidyltransferase, mitochondrial (PGS1)
4. Oleoyl-CoA + Glycerol 3-phosphate => Coenzyme A + LysoPA(18:1(9Z)/0:0); enzyme: Glycerol-3-phosphate acyltransferase (GPAM), glycerol-3-phosphate acyltransferase

Proteins
Glycerol-3-phosphate dehydrogenase [NAD(+)], cytoplasmic (GPD1, P21695); 1-Acyl-sn-glycerol-3-phosphate acyltransferase epsilon (AGPAT5, Q9NUQ2); Phosphatidate cytidylyltransferase 2 (CDS2, O95674); CDP-diacylglycerol--glycerol-3-phosphate 3-phosphatidyltransferase, mitochondrial (PGS1, Q32NB8); Phosphatidylglycerophosphatase and protein-tyrosine phosphatase 1 (PTPMT1, Q8WUK0); Cardiolipin synthase (CRLS1, Q9UJA2); Glycerol-3-phosphate acyltransferase

Genes in the diagram
GPAM

Metabolites
CDP-DG(18:0/16:0); CDP-DG(18:1(9Z)/16:0); Coenzyme A; Cytidine monophosphate; Cytidine triphosphate; Dihydroxyacetone phosphate; Glycerol 3-phosphate; Hydrogen Ion; LysoPA(18:1(9Z)/0:0); NAD; NADH; Oleoyl-CoA; PA(18:1(9Z)/16:0); PG(16:0/16:0); PGP(18:1(9Z)/16:0); Phosphate; Pyrophosphate; Water

Summary
Cardiolipin (CL) is an important component of the inner mitochondrial membrane where it constitutes about 20% of the total lipid composition. It is essential for the optimal function of numerous enzymes that are involved in mitochondrial energy metabolism (Wikipedia). Cardiolipin biosynthesis occurs mainly in the mitochondria, but there also exists an alternative synthesis route for CDP-diacylglycerol that takes place in the endoplasmic reticulum. This second route may supplement this pathway. All membrane-localized enzymes are coloured dark green in the image. First, dihydroxyacetone phosphate (or glycerone phosphate) from glycolysis is used by the cytosolic enzyme glycerol-3-phosphate dehydrogenase [NAD(+)] to synthesize sn-glycerol 3-phosphate. Second, the mitochondrial outer membrane enzyme glycerol-3-phosphate acyltransferase esterifies an acyl-group to the sn-1 position of sn-glycerol 3-phosphate to form 1-acyl-sn-glycerol 3-phosphate (lysophosphatidic acid or LPA). Third, the enzyme 1-acyl-sn-glycerol-3-phosphate acyltransferase converts LPA into phosphatidic acid (PA or 1,2-diacyl-sn-glycerol 3-phosphate) by esterifying an acyl-group to the sn-2 position of the glycerol backbone. PA is then transferred to the inner mitochondrial membrane to continue cardiolipin synthesis. Fourth, magnesium-dependent phosphatidate cytidylyltransferase catalyzes the conversion of PA into CDP-diacylglycerol. Fifth, CDP-diacylglycerol--glycerol-3-phosphate 3-phosphatidyltransferase synthesizes phosphatidylglycerophosphate (PGP). Sixth, phosphatidylglycerophosphatase and protein-tyrosine phosphatase dephosphorylates PGP to form phosphatidylglycerol (PG). Last, cardiolipin synthase catalyzes the synthesis of cardiolipin by transferring a phosphatidyl group from a second CDP-diacylglycerol to PG. It requires a divalent metal cation cofactor.

References
PMID 16678169, PMID 21173190, PMID 22409430, PMID 18238778, PMID 16460752, PMID 24549054, PMID 7772607, PMID 14702039, PMID 17974005